A KEGG organism pathway
Organism: Mustela lutreola (European mink) (Eukaryotes > Animals > Mammals > Carnivora)
The steps and any description are KEGG's general ones. This genome's genes are matched to them by orthology.

Reaction sequence 1:
1) Glycine => 5-Aminolevulinate. Succinyl-CoA + Glycine <=> 5-Aminolevulinate + CoA + CO2 (R00830, EC 2.3.1.37). Catalysed by 5-aminolevulinate synthase: ALAS2 (131821537), ALAS1 (131823999).
2) 5-Aminolevulinate => Porphobilinogen. 2 5-Aminolevulinate <=> Porphobilinogen + 2 H2O (R00036, EC 4.2.1.24). Catalysed by porphobilinogen synthase: ALAD (131812085).
3) Porphobilinogen => Hydroxymethylbilane. 4 Porphobilinogen + H2O <=> Hydroxymethylbilane + 4 Ammonia (R00084, EC 2.5.1.61). Catalysed by hydroxymethylbilane synthase: HMBS (131836941).
4) Hydroxymethylbilane => Uroporphyrinogen III. Hydroxymethylbilane <=> Uroporphyrinogen III + H2O (R03165, EC 4.2.1.75). Catalysed by uroporphyrinogen-III synthase: UROS (131830555).
5) Uroporphyrinogen III => Coproporphyrinogen III. Uroporphyrinogen III <=> Coproporphyrinogen III + 4 CO2 (R03197, EC 4.1.1.37). Catalysed by uroporphyrinogen decarboxylase: UROD (131808965).
6) Coproporphyrinogen III => Protoporphyrinogen IX. Coproporphyrinogen III + Oxygen <=> Protoporphyrinogen IX + 2 CO2 + 2 H2O (R03220, EC 1.3.3.3). Catalysed by coproporphyrinogen III oxidase: CPOX (131825215).
7) Protoporphyrinogen IX => Protoporphyrin. Protoporphyrinogen IX + 3 Oxygen <=> Protoporphyrin + 3 Hydrogen peroxide (R03222, EC 1.3.3.4). Catalysed by protoporphyrinogen/coproporphyrinogen III oxidase: PPOX (131814716).
8) Protoporphyrin => Heme. Protoporphyrin + Fe2+ <=> Heme + 2 H+ (R00310, EC 4.98.1.1). Catalysed by protoporphyrin/coproporphyrin ferrochelatase: FECH (131811203).

Reaction sequence 2:
1) L-Tryptophan => L-Formylkynurenine. L-Tryptophan + Oxygen <=> L-Formylkynurenine (R00678, EC 1.13.11.11, 1.13.11.52). Catalysed by tryptophan 2,3-dioxygenase: TDO2 (131831676); indoleamine 2,3-dioxygenase: IDO1 (131820500), IDO2 (131820524).
2) L-Formylkynurenine => L-Kynurenine. L-Formylkynurenine + H2O <=> Formate + L-Kynurenine (R01959, EC 3.5.1.9). Catalysed by arylformamidase: AFMID (131817065).
3) L-Kynurenine => 3-Hydroxy-L-kynurenine. L-Kynurenine + Oxygen + NADPH + H+ <=> 3-Hydroxy-L-kynurenine + NADP+ + H2O (R01960, EC 1.14.13.9). Catalysed by kynurenine 3-monooxygenase: KMO (131815069).
4) 3-Hydroxy-L-kynurenine => 3-Hydroxyanthranilate. 3-Hydroxy-L-kynurenine + H2O <=> 3-Hydroxyanthranilate + L-Alanine (R02668, EC 3.7.1.3). Catalysed by kynureninase: KYNU (131826975).
5) 3-Hydroxyanthranilate => 2-Amino-3-carboxymuconate semialdehyde. 3-Hydroxyanthranilate + Oxygen <=> 2-Amino-3-carboxymuconate semialdehyde (R02665, EC 1.13.11.6). Catalysed by 3-hydroxyanthranilate 3,4-dioxygenase: HAAO (131808543).
6) 2-Amino-3-carboxymuconate semialdehyde => Quinolinate. Quinolinate + H2O <=> 2-Amino-3-carboxymuconate semialdehyde (R04293). Non-enzymatic.
7) Quinolinate => Nicotinate D-ribonucleotide. Nicotinate D-ribonucleotide + Diphosphate + CO2 <=> Quinolinate + 5-Phospho-alpha-D-ribose 1-diphosphate (R03348, EC 2.4.2.19). Catalysed by nicotinate-nucleotide pyrophosphorylase (carboxylating): QPRT (131819578).
8) Nicotinate D-ribonucleotide => Deamino-NAD+. ATP + Nicotinate D-ribonucleotide <=> Diphosphate + Deamino-NAD+ (R03005, EC 2.7.7.1, 2.7.7.18). Catalysed by nicotinamide mononucleotide adenylyltransferase: NMNAT1 (131808962), NMNAT2 (131814365), NMNAT3 (131824595).
9) Deamino-NAD+ => NAD+. ATP + Deamino-NAD+ + L-Glutamine + H2O <=> AMP + Diphosphate + NAD+ + L-Glutamate (R00257, EC 6.3.5.1). Catalysed by NAD+ synthase (glutamine-hydrolysing): NADSYN1 (131817371).

Reaction sequence 3 (genes listed for only part of it):
1) 4-Hydroxybenzoate + all-trans-Polyprenyl diphosphate => 4-Hydroxy-3-polyprenylbenzoate. all-trans-Polyprenyl diphosphate + 4-Hydroxybenzoate <=> 4-Hydroxy-3-polyprenylbenzoate + Diphosphate (R05000, EC 2.5.1.39). Catalysed by 4-hydroxybenzoate polyprenyltransferase: COQ2 (131815035).
2) 4-Hydroxy-3-polyprenylbenzoate => 3,4-Dihydroxy-5-polyprenylbenzoate. 4-Hydroxy-3-polyprenylbenzoate + 2 Reduced [2Fe-2S] ferredoxin + Oxygen + 2 H+ <=> 3,4-Dihydroxy-5-polyprenylbenzoate + 2 Oxidized [2Fe-2S] ferredoxin + H2O (R08770, EC 1.14.15.45). Catalysed by 4-hydroxy-3-polyprenylbenzoate 5-hydroxylase / 2-methoxy-6-polyprenylphenol 4-hydroxylase: COQ6 (131836888).
3) 3,4-Dihydroxy-5-polyprenylbenzoate => 3-Methoxy-4-hydroxy-5-polyprenylbenzoate. 3,4-Dihydroxy-5-polyprenylbenzoate + S-Adenosyl-L-methionine <=> 3-Methoxy-4-hydroxy-5-polyprenylbenzoate + S-Adenosyl-L-homocysteine (R08771, EC 2.1.1.114). Catalysed by polyprenyldihydroxybenzoate methyltransferase / 3-demethylubiquinol 3-O-methyltransferase: COQ3 (131833578).
4) 3-Methoxy-4-hydroxy-5-polyprenylbenzoate => 2-Polyprenyl-6-methoxyphenol. 3-Methoxy-4-hydroxy-5-polyprenylbenzoate <=> 2-Polyprenyl-6-methoxyphenol + CO2 (R08772, EC 4.1.1.130). Catalysed by 4-hydroxy-3-methoxy-5-polyprenylbenzoate decarboxylase: COQ4 (131812385).
5) 2-Polyprenyl-6-methoxyphenol => 2-Methoxy-6-all-trans-polyprenyl-1,4-benzoquinol. 2-Polyprenyl-6-methoxyphenol + 2 Reduced [2Fe-2S] ferredoxin + Oxygen + 2 H+ <=> 2-Methoxy-6-all-trans-polyprenyl-1,4-benzoquinol + 2 Oxidized [2Fe-2S] ferredoxin + H2O (R13426, EC 1.14.15.46). Catalysed by 4-hydroxy-3-polyprenylbenzoate 5-hydroxylase / 2-methoxy-6-polyprenylphenol 4-hydroxylase: COQ6.
6) 2-Methoxy-6-all-trans-polyprenyl-1,4-benzoquinol => 5-Methoxy-2-methyl-3-(all-trans-polyprenyl)benzene-1,4-diol. S-Adenosyl-L-methionine + 2-Methoxy-6-all-trans-polyprenyl-1,4-benzoquinol <=> S-Adenosyl-L-homocysteine + 5-Methoxy-2-methyl-3-(all-trans-polyprenyl)benzene-1,4-diol (R09737, EC 2.1.1.201). Catalysed by 2-methoxy-6-polyprenyl-1,4-benzoquinol methylase: COQ5 (131811478).
7) 5-Methoxy-2-methyl-3-(all-trans-polyprenyl)benzene-1,4-diol => 2-Polyprenyl-3-methyl-6-methoxy-1,4-benzoquinone. Reaction R13456. No gene is listed for this step.
8) 2-Polyprenyl-3-methyl-6-methoxy-1,4-benzoquinone => 2-Polyprenyl-3-methyl-5-hydroxy-6-methoxy-1,4-benzoquinone. 2-Polyprenyl-3-methyl-6-methoxy-1,4-benzoquinone + NADH + Oxygen <=> 2-Polyprenyl-3-methyl-5-hydroxy-6-methoxy-1,4-benzoquinone + NAD+ + H2O (R13408, EC 1.14.13.253). Catalysed by 3-demethoxyubiquinone 3-hydroxylase (NADH): COQ7 (131819721).
9) 2-Polyprenyl-3-methyl-5-hydroxy-6-methoxy-1,4-benzoquinone => Ubiquinone. 2-Polyprenyl-3-methyl-5-hydroxy-6-methoxy-1,4-benzoquinone + S-Adenosyl-L-methionine <=> Ubiquinone + S-Adenosyl-L-homocysteine (R08781, EC 2.1.1.64). Catalysed by polyprenyldihydroxybenzoate methyltransferase / 3-demethylubiquinol 3-O-methyltransferase: COQ3.

Reaction sequence 4:
1) D-Glucose 1-phosphate => UDP-glucose. UTP + D-Glucose 1-phosphate <=> Diphosphate + UDP-glucose (R00289, EC 2.7.7.9). Catalysed by UTP--glucose-1-phosphate uridylyltransferase: UGP2 (131840195).
2) UDP-glucose => UDP-glucuronate. UDP-glucose + H2O + 2 NAD+ <=> UDP-glucuronate + 2 NADH + 2 H+ (R00286, EC 1.1.1.22). Catalysed by UDPglucose 6-dehydrogenase: UGDH (131824776).
3) UDP-glucuronate => beta-D-Glucuronoside. UDP-glucuronate + ROH <=> UDP + beta-D-Glucuronoside (R01383, EC 2.4.1.17). Catalysed by glucuronosyltransferase: 131823517, 131823538, 131823550, 131823553, 131827314.
4) beta-D-Glucuronoside => D-Glucuronate. H2O + beta-D-Glucuronoside <=> D-Glucuronate + Alcohol (R01478, EC 3.2.1.31). Catalysed by beta-glucuronidase: GUSB (131819662).
5) D-Glucuronate => L-Gulonate. L-Gulonate + NADP+ <=> D-Glucuronate + NADPH + H+ (R01481, EC 1.1.1.2). Catalysed by alcohol dehydrogenase (NADP+): AKR1A1 (131809713).
6) L-Gulonate => L-Gulono-1,4-lactone. L-Gulono-1,4-lactone + H2O <=> L-Gulonate (R02933, EC 3.1.1.17). Catalysed by gluconolactonase: RGN (131821716).
7) L-Gulono-1,4-lactone => Ascorbate. L-Gulono-1,4-lactone + Oxygen <=> L-xylo-Hexulonolactone + Hydrogen peroxide (R03184, EC 1.1.3.8). Catalysed by L-gulonolactone oxidase: 131833320. Then: Ascorbate <=> L-xylo-Hexulonolactone (R00647). Non-enzymatic. Alternatively: L-Gulono-1,4-lactone + Oxygen <=> Ascorbate + Hydrogen peroxide (R10053, EC 1.1.3.8). Catalysed by L-gulonolactone oxidase: 131833320.

Reaction sequence 5:
1) IMP => N6-(1,2-Dicarboxyethyl)-AMP. GTP + IMP + L-Aspartate <=> GDP + Orthophosphate + N6-(1,2-Dicarboxyethyl)-AMP (R01135, EC 6.3.4.4). Catalysed by adenylosuccinate synthase: ADSS2 (131814440), ADSS1 (131837050).
2) N6-(1,2-Dicarboxyethyl)-AMP => AMP. N6-(1,2-Dicarboxyethyl)-AMP <=> Fumarate + AMP (R01083, EC 4.3.2.2). Catalysed by adenylosuccinate lyase: ADSL (131839508).
3) AMP => ADP. ATP + AMP <=> 2 ADP (R00127, EC 2.7.4.3). Catalysed by adenylate kinase: AK4 (131808999), AK2 (131809438), AK5 (131810169), AK1 (131812047), AK8 (131812188), 131823382, AK7 (131836965); adenylate kinase: 131815272, AK6 (131832320); adenylate/nucleoside-diphosphate kinase: AK9 (131833518). Alternatively: Nucleoside triphosphate + AMP <=> NDP + ADP (R00333, EC 2.7.4.10). Catalysed by nucleoside-triphosphate--adenylate kinase: AK3 (131812055).
4) ADP => ATP. ATP + NDP <=> ADP + Nucleoside triphosphate (R00331, EC 2.7.4.6). Catalysed by nucleoside-diphosphate kinase: NME7 (131814612), NME2 (131817110), NME1 (131817111), 131818580, NME4 (131819237), NME3 (131819968), NME6 (131823884), 131825253, 131825724, 131826922, 131830083; adenylate/nucleoside-diphosphate kinase: AK9.

Reaction sequence 6:
1) UMP <=> UDP. ATP + UMP <=> ADP + UDP (R00158, EC 2.7.4.14). Catalysed by UMP-CMP kinase: CMPK1 (131809537); UMP-CMP kinase 2, mitochondrial: CMPK2 (131807423).
2) UDP <=> UTP. ATP + UDP <=> ADP + UTP (R00156, EC 2.7.4.6). Catalysed by nucleoside-diphosphate kinase: NME7, NME2, NME1, 131818580, NME4, NME3, NME6, 131825253, 131825724, 131826922, 131830083; adenylate/nucleoside-diphosphate kinase: AK9.
3) UTP => CTP. ATP + UTP + Ammonia <=> ADP + Orthophosphate + CTP (R00571, EC 6.3.4.2). Catalysed by CTP synthase: CTPS1 (131809431), CTPS2 (131821175). Alternatively: ATP + UTP + L-Glutamine + H2O <=> ADP + Orthophosphate + CTP + L-Glutamate (R00573, EC 6.3.4.2). Catalysed by CTP synthase: CTPS1, CTPS2.
4) CTP <=> CDP. ATP + CDP <=> ADP + CTP (R00570, EC 2.7.4.6). Catalysed by nucleoside-diphosphate kinase: NME7, NME2, NME1, 131818580, NME4, NME3, NME6, 131825253, 131825724, 131826922, 131830083; adenylate/nucleoside-diphosphate kinase: AK9.

Reaction sequence 7:
1) Tetrahydrofolate => 5,10-Methylenetetrahydrofolate. 5,10-Methylenetetrahydrofolate + Glycine + H2O <=> Tetrahydrofolate + L-Serine (R00945, EC 2.1.2.1). Catalysed by glycine hydroxymethyltransferase: SHMT1 (131816749), SHMT2 (131838567).
2) 5,10-Methylenetetrahydrofolate <=> 5,10-Methenyltetrahydrofolate. 5,10-Methylenetetrahydrofolate + NADP+ <=> 5,10-Methenyltetrahydrofolate + NADPH (R01220, EC 1.5.1.5). Catalysed by methylenetetrahydrofolate dehydrogenase (NADP+) / methenyltetrahydrofolate cyclohydrolase / formyltetrahydrofolate synthetase: MTHFD1 (131836674). Alternatively: 5,10-Methylenetetrahydrofolate + NAD+ <=> 5,10-Methenyltetrahydrofolate + NADH (R01218, EC 1.5.1.15). Catalysed by methylenetetrahydrofolate dehydrogenase(NAD+) / 5,10-methenyltetrahydrofolate cyclohydrolase: MTHFD2L (131823138), MTHFD2 (131840322).
3) 5,10-Methenyltetrahydrofolate <=> 10-Formyltetrahydrofolate. 5,10-Methenyltetrahydrofolate + H2O <=> 10-Formyltetrahydrofolate + H+ (R01655, EC 3.5.4.9). Catalysed by methylenetetrahydrofolate dehydrogenase (NADP+) / methenyltetrahydrofolate cyclohydrolase / formyltetrahydrofolate synthetase: MTHFD1; methylenetetrahydrofolate dehydrogenase(NAD+) / 5,10-methenyltetrahydrofolate cyclohydrolase: MTHFD2L, MTHFD2.
4) 10-Formyltetrahydrofolate => Tetrahydrofolate. Tetrahydrofolate + Formate + ATP <=> ADP + Orthophosphate + 10-Formyltetrahydrofolate (R00943, EC 6.3.4.3). Catalysed by methylenetetrahydrofolate dehydrogenase (NADP+) / methenyltetrahydrofolate cyclohydrolase / formyltetrahydrofolate synthetase: MTHFD1; monofunctional C1-tetrahydrofolate synthase, mitochondrial: MTHFD1L (131833460).

Reaction sequence 8:
1) Pantothenate => D-4'-Phosphopantothenate. ATP + Pantothenate <=> ADP + D-4'-Phosphopantothenate (R03018, EC 2.7.1.33). Catalysed by type II pantothenate kinase: PANK2 (131808349), PANK1 (131828674), PANK3 (131831888).
2) D-4'-Phosphopantothenate => (R)-4'-Phosphopantothenoyl-L-cysteine. ATP + D-4'-Phosphopantothenate + L-Cysteine <=> AMP + Diphosphate + (R)-4'-Phosphopantothenoyl-L-cysteine (R04230, EC 6.3.2.51). Catalysed by phosphopantothenate---cysteine ligase (ATP): PPCS (131809447).
3) (R)-4'-Phosphopantothenoyl-L-cysteine => Pantetheine 4'-phosphate. (R)-4'-Phosphopantothenoyl-L-cysteine <=> Pantetheine 4'-phosphate + CO2 (R03269, EC 4.1.1.36). Catalysed by phosphopantothenoylcysteine decarboxylase: PPCDC (131835766).
4) Pantetheine 4'-phosphate => Dephospho-CoA. ATP + Pantetheine 4'-phosphate <=> Diphosphate + Dephospho-CoA (R03035, EC 2.7.7.3). Catalysed by phosphopantetheine adenylyltransferase / dephospho-CoA kinase: COASY (131817100).
5) Dephospho-CoA => CoA. ATP + Dephospho-CoA <=> ADP + CoA (R00130, EC 2.7.1.24). Catalysed by phosphopantetheine adenylyltransferase / dephospho-CoA kinase: COASY.

Reaction sequence 9:
1) GTP => (8S)-3',8-Cyclo-7,8-dihydroguanosine 5'-triphosphate. GTP + S-Adenosyl-L-methionine + Reduced acceptor <=> (8S)-3',8-Cyclo-7,8-dihydroguanosine 5'-triphosphate + 5'-Deoxyadenosine + L-Methionine + Acceptor (R09394, EC 4.1.99.22). Catalysed by GTP 3',8-cyclase / cyclic pyranopterin monophosphate synthase: MOCS1 (131833927).
2) (8S)-3',8-Cyclo-7,8-dihydroguanosine 5'-triphosphate => Precursor Z. (8S)-3',8-Cyclo-7,8-dihydroguanosine 5'-triphosphate + H2O <=> Precursor Z + Diphosphate (R11372, EC 4.6.1.17). Catalysed by GTP 3',8-cyclase / cyclic pyranopterin monophosphate synthase: MOCS1.
3) Precursor Z => Molybdopterin. Precursor Z + 2 Thiocarboxy-[sulfur-carrier protein] <=> Molybdopterin + 2 Sulfur-carrier protein (R09395, EC 2.8.1.12). Catalysed by molybdopterin synthase catalytic subunit: MOCS2 (131831731).
4) Molybdopterin => Adenylated molybdopterin. ATP + Molybdopterin <=> Diphosphate + Adenylated molybdopterin (R09726, EC 2.7.7.75). Catalysed by gephyrin: GPHN (131836700).
5) Adenylated molybdopterin => Molybdoenzyme molybdenum cofactor. Adenylated molybdopterin + Molybdate <=> Molybdoenzyme molybdenum cofactor + AMP + H2O (R09735, EC 2.10.1.1). Catalysed by gephyrin: GPHN.

Reaction sequence 10:
1) Octanoyl-[acp] => [Glycine cleavage system H]-N6-octanoyl-L-lysine. Octanoyl-[acp] + Glycine cleavage system H <=> [Glycine cleavage system H]-N6-octanoyl-L-lysine + Acyl-carrier protein (R12428, EC 2.3.1.181). Catalysed by lipoyl(octanoyl) transferase 2: LIPT2 (131807410).
2) [Glycine cleavage system H]-N6-octanoyl-L-lysine => Dihydrolipoylprotein. [Glycine cleavage system H]-N6-octanoyl-L-lysine + [Fe-S] cluster scaffold protein carrying a [4Fe-4S]2+ cluster + 2 S-Adenosyl-L-methionine + 2 Reduced [2Fe-2S] ferredoxin + 8 H+ <=> Dihydrolipoylprotein + [Fe-S] cluster scaffold protein + 2 Hydrogen sulfide + 4 Fe2+ + 2 L-Methionine + 2 5'-Deoxyadenosine + 2 Oxidized [2Fe-2S] ferredoxin (R12424, EC 2.8.1.8). Catalysed by lipoyl synthase: LIAS (131824792).
3) Dihydrolipoylprotein => Enzyme N6-(dihydrolipoyl)lysine. Dihydrolipoylprotein + Lipoyl-carrier protein E2 <=> Glycine cleavage system H + Enzyme N6-(dihydrolipoyl)lysine (R12432, EC 2.3.1.204). Catalysed by lipoyltransferase 1: LIPT1 (131808582).

Reaction sequence 11:
1) L-Glutamate => gamma-L-Glutamyl-L-cysteine. ATP + L-Glutamate + L-Cysteine <=> ADP + Orthophosphate + gamma-L-Glutamyl-L-cysteine (R00894, EC 6.3.2.2). Catalysed by glutamate---cysteine ligase catalytic subunit: GCLC (131834108); glutamate---cysteine ligase regulatory subunit: GCLM (131809115).
2) gamma-L-Glutamyl-L-cysteine => Glutathione. ATP + gamma-L-Glutamyl-L-cysteine + Glycine <=> ADP + Orthophosphate + Glutathione (R00497, EC 6.3.2.3). Catalysed by glutathione synthase: GSS (131807803).

Reaction sequence 12:
1) L-Glutamine => Carbamoyl phosphate. 2 ATP + L-Glutamine + HCO3- + H2O <=> 2 ADP + Orthophosphate + L-Glutamate + Carbamoyl phosphate (R00575, EC 6.3.5.5). Catalysed by carbamoyl-phosphate synthase / aspartate carbamoyltransferase / dihydroorotase: CAD (131840626).
2) Carbamoyl phosphate => N-Carbamoyl-L-aspartate. Carbamoyl phosphate + L-Aspartate <=> Orthophosphate + N-Carbamoyl-L-aspartate (R01397, EC 2.1.3.2). Catalysed by carbamoyl-phosphate synthase / aspartate carbamoyltransferase / dihydroorotase: CAD.
3) N-Carbamoyl-L-aspartate => (S)-Dihydroorotate. (S)-Dihydroorotate + H2O <=> N-Carbamoyl-L-aspartate (R01993, EC 3.5.2.3). Catalysed by carbamoyl-phosphate synthase / aspartate carbamoyltransferase / dihydroorotase: CAD.
4) (S)-Dihydroorotate => Orotate. (S)-Dihydroorotate + Quinone <=> Orotate + Hydroquinone (R01868, EC 1.3.5.2). Catalysed by dihydroorotate dehydrogenase: DHODH (131818374).
5) Orotate + 5-Phospho-alpha-D-ribose 1-diphosphate => Orotidine 5'-phosphate. Orotidine 5'-phosphate + Diphosphate <=> Orotate + 5-Phospho-alpha-D-ribose 1-diphosphate (R01870, EC 2.4.2.10). Catalysed by uridine monophosphate synthetase: 131821258, UMPS (131824644).
6) Orotidine 5'-phosphate => UMP. Orotidine 5'-phosphate <=> UMP + CO2 (R00965, EC 4.1.1.23). Catalysed by uridine monophosphate synthetase: 131821258, UMPS.

Reaction sequence 13 (genes listed for only part of it):
1) L-Glutamyl-tRNA(Glu) => (S)-4-Amino-5-oxopentanoate. Reaction R04109. No gene is listed for this step.
2) (S)-4-Amino-5-oxopentanoate => 5-Aminolevulinate. Reaction R02272. No gene is listed for this step.
3) 5-Aminolevulinate => Porphobilinogen. Reaction R00036 (ALAD), as in step 2 of reaction sequence 1.
4) Porphobilinogen => Hydroxymethylbilane. Reaction R00084 (HMBS), as in step 3 of reaction sequence 1.
5) Hydroxymethylbilane => Uroporphyrinogen III. Reaction R03165 (UROS), as in step 4 of reaction sequence 1.
6) Uroporphyrinogen III => Coproporphyrinogen III. Reaction R03197 (UROD), as in step 5 of reaction sequence 1.
7) Coproporphyrinogen III => Coproporphyrin III. Coproporphyrinogen III + 3 Oxygen <=> Coproporphyrin III + 3 Hydrogen peroxide (R04178, EC 1.3.3.15). Catalysed by protoporphyrinogen/coproporphyrinogen III oxidase: PPOX.
8) Coproporphyrin III => Fe-coproporphyrin III. Fe-coproporphyrin III + 2 H+ <=> Coproporphyrin III + Fe2+ (R11329, EC 4.99.1.9). Catalysed by protoporphyrin/coproporphyrin ferrochelatase: FECH.
9) Fe-coproporphyrin III => Heme. Reaction R11522. No gene is listed for this step.

Reaction sequence 14 (genes listed for only part of it):
1) L-Aspartate => Iminoaspartate. L-Aspartate + NAD+ <=> Iminoaspartate + NADH + H+ (R07410, EC 1.4.1.21). Catalysed by aspartate dehydrogenase: ASPDH (131817579). Alternatively: L-Aspartate + NADP+ <=> Iminoaspartate + NADPH + H+ (R07407, EC 1.4.1.21). Catalysed by aspartate dehydrogenase: ASPDH.
2) Iminoaspartate => Quinolinate. Reaction R04292. No gene is listed for this step.
3) Quinolinate => Nicotinate D-ribonucleotide. Reaction R03348 (QPRT), as in step 7 of reaction sequence 2.
4) Nicotinate D-ribonucleotide => Deamino-NAD+. Reaction R03005 (NMNAT1, NMNAT2, NMNAT3), as in step 8 of reaction sequence 2.
5) Deamino-NAD+ => NAD+. Reaction R00257 (NADSYN1), as in step 9 of reaction sequence 2.

Reaction sequence 15:
1) Octanoyl-[acp] => [Lipoyl-carrier protein E2]-N6-octanoyl-L-lysine. Octanoyl-[acp] + Lipoyl-carrier protein E2 <=> [Lipoyl-carrier protein E2]-N6-octanoyl-L-lysine + Acyl-carrier protein (R12427, EC 2.3.1.181). Catalysed by lipoyltransferase 1: LIPT1.
2) [Lipoyl-carrier protein E2]-N6-octanoyl-L-lysine => Enzyme N6-(dihydrolipoyl)lysine. [Lipoyl-carrier protein E2]-N6-octanoyl-L-lysine + [Fe-S] cluster scaffold protein carrying a [4Fe-4S]2+ cluster + 2 S-Adenosyl-L-methionine + 2 Reduced [2Fe-2S] ferredoxin + 8 H+ <=> Enzyme N6-(dihydrolipoyl)lysine + [Fe-S] cluster scaffold protein + 2 Hydrogen sulfide + 4 Fe2+ + 2 L-Methionine + 2 5'-Deoxyadenosine + 2 Oxidized [2Fe-2S] ferredoxin (R12423, EC 2.8.1.8). Catalysed by lipoyl synthase: LIAS.
3) From the substrate of step 1: Octanoyl-[acp] => [Glycine cleavage system H]-N6-octanoyl-L-lysine. Reaction R12428 (LIPT2), as in step 1 of reaction sequence 10.
4) [Glycine cleavage system H]-N6-octanoyl-L-lysine => Dihydrolipoylprotein. Reaction R12424 (LIAS), as in step 2 of reaction sequence 10.

Further reactions:
- L-Glutamate => L-Glutamyl-tRNA(Glu). tRNA(Glu) + L-Glutamate + ATP <=> L-Glutamyl-tRNA(Glu) + Diphosphate + AMP (R05578, EC 6.1.1.17). Catalysed by glutamyl-tRNA synthetase: EARS2 (131819980); bifunctional glutamyl/prolyl-tRNA synthetase: EPRS1 (131814285).
- Malonyl-[acp] methyl ester => 3-Ketoglutaryl-[acp] methyl ester. Malonyl-[acp] methyl ester + Malonyl-[acyl-carrier protein] <=> 3-Ketoglutaryl-[acp] methyl ester + CO2 + Acyl-carrier protein (R10115, EC 2.3.1.179). Catalysed by 3-oxoacyl-[acyl-carrier-protein] synthase II: OXSM (131824477).
- Glutaryl-[acp] methyl ester => 3-Ketopimeloyl-[acp] methyl ester. Glutaryl-[acp] methyl ester + Malonyl-[acyl-carrier protein] <=> 3-Ketopimeloyl-[acp] methyl ester + CO2 + Acyl-carrier protein (R10119, EC 2.3.1.179). Catalysed by 3-oxoacyl-[acyl-carrier-protein] synthase II: OXSM.
- Riboflavin => FMN. ATP + Riboflavin <=> ADP + FMN (R00549, EC 2.7.1.26). Catalysed by riboflavin kinase: RFK (131812354).
- FMN => FAD. ATP + FMN <=> Diphosphate + FAD (R00161, EC 2.7.7.2). Catalysed by FAD synthetase: FLAD1 (131814355).
- 5-Methoxy-2-methyl-3-(all-trans-polyprenyl)benzene-1,4-diol => 3-Demethylubiquinol. 5-Methoxy-2-methyl-3-(all-trans-polyprenyl)benzene-1,4-diol + Reduced acceptor + Oxygen <=> 3-Demethylubiquinol + Acceptor + H2O (R12067, EC 1.14.99.60). Catalysed by 3-demethoxyubiquinol 3-hydroxylase: COQ7.
- Cob(II)yrinate a,c diamide => Adenosyl cobyrinate a,c diamide. 2 ATP + 2 Cob(II)yrinate a,c diamide + [Reduced NADPH---hemoprotein reductase] <=> 2 Triphosphate + 2 Adenosyl cobyrinate a,c diamide + [Oxidized NADPH---hemoprotein reductase] (R12184, EC 2.5.1.17). Catalysed by cob(I)alamin adenosyltransferase: MMAB (131811387).
- D-Fructose 6-phosphate => D-Mannose 6-phosphate. D-Mannose 6-phosphate <=> D-Fructose 6-phosphate (R00772, EC 5.3.1.8). Catalysed by mannose-6-phosphate isomerase: MPI (131835770).
- D-Mannose 6-phosphate <=> D-Mannose 1-phosphate (R01818, EC 5.4.2.8). Catalysed by phosphomannomutase: PMM2 (131819679), PMM1 (131839536).
- D-Mannose 1-phosphate => GDP-mannose. GTP + D-Mannose 1-phosphate <=> Diphosphate + GDP-mannose (R00885, EC 2.7.7.13). Catalysed by mannose-1-phosphate guanylyltransferase: GMPPB (131823939), GMPPA (131827413).
- Dihydropteroate => Dihydrofolate. ATP + Dihydropteroate + L-Glutamate <=> ADP + Orthophosphate + Dihydrofolate (R02237, EC 6.3.2.17). Catalysed by folylpolyglutamate synthase: FPGS (131813128).
- Dihydrofolate <=> Tetrahydrofolate. Tetrahydrofolate + NAD+ <=> Dihydrofolate + NADH + H+ (R00936, EC 1.5.1.3). Catalysed by dihydrofolate reductase: DHFR (131832410).
- Dihydrofolate <=> Tetrahydrofolate. Tetrahydrofolate + NADP+ <=> Dihydrofolate + NADPH + H+ (R00939, EC 1.5.1.3). Catalysed by dihydrofolate reductase: DHFR.
- 2-Oxo-3-hydroxy-4-phosphobutanoate <=> O-Phospho-4-hydroxy-L-threonine. O-Phospho-4-hydroxy-L-threonine + 2-Oxoglutarate <=> 2-Oxo-3-hydroxy-4-phosphobutanoate + L-Glutamate (R05085, EC 2.6.1.52). Catalysed by phosphoserine aminotransferase: PSAT1 (131812669), 131830618.
- Pyridoxine phosphate => Pyridoxal phosphate. Pyridoxine phosphate + Oxygen <=> Hydrogen peroxide + Pyridoxal phosphate (R00278, EC 1.4.3.5). Catalysed by pyridoxamine 5'-phosphate oxidase: PNPO (131817081).
- Thiamin monophosphate => Thiamine. Thiamin monophosphate + H2O <=> Thiamine + Orthophosphate (R02135, EC 3.1.3.1). Catalysed by alkaline phosphatase: ALPL (131809404), 131827331.
- Thiamine => Thiamin diphosphate. ATP + Thiamine <=> AMP + Thiamin diphosphate (R00619, EC 2.7.6.2). Catalysed by thiamine pyrophosphokinase: TPK1 (131829900).
- L-Valine <=> 3-Methyl-2-oxobutanoic acid. L-Valine + 2-Oxoglutarate <=> 3-Methyl-2-oxobutanoic acid + L-Glutamate (R01214, EC 2.6.1.42). Catalysed by branched-chain amino acid aminotransferase: BCAT2 (131817772), BCAT1 (131838924).
- 3-Aminopropanal => beta-Alanine. 3-Aminopropanal + NAD+ + H2O <=> beta-Alanine + NADH + H+ (R00904, EC 1.2.1.3). Catalysed by aldehyde dehydrogenase (NAD+): ALDH2 (131811581), ALDH1B1 (131812893), ALDH3A2 (131815795), ALDH16A1 (131818934).
- 7,8-Dihydroneopterin 3'-triphosphate => 7,8-Dihydroneopterin. 7,8-Dihydroneopterin 3'-triphosphate + 3 H2O <=> 7,8-Dihydroneopterin + 3 Orthophosphate (R04620, EC 3.1.3.1). Catalysed by alkaline phosphatase: ALPL, 131827331.
- Phylloquinol => Vitamin K1 epoxide. Gla protein + Vitamin K1 epoxide + H2O <=> Gla protein precursor + Phylloquinol + CO2 + Oxygen (R05144, EC 4.1.1.90). Catalysed by vitamin K-dependent gamma-carboxylase: GGCX (131840388).
- Vitamin K1 epoxide => Phylloquinone. Phylloquinone + Oxidized dithiothreitol + H2O <=> Vitamin K1 epoxide + Dithiothreitol (R03511, EC 1.17.4.4). Catalysed by vitamin-K-epoxide reductase (warfarin-sensitive): VKORC1 (131819093), VKORC1L1 (131819663).
- Phylloquinone => Phylloquinol. Phylloquinone + NADH + H+ <=> Phylloquinol + NAD+ (R03816, EC 1.6.5.2). Catalysed by NAD(P)H dehydrogenase (quinone): NQO1 (131818481).
- Heme => Heme O. Heme + H2O + trans,trans-Farnesyl diphosphate <=> Heme O + Diphosphate (R07411, EC 2.5.1.141). Catalysed by heme o synthase: 131815781.
- Heme O => Heme A. Heme O + H2O + 2 Acceptor <=> Heme A + 2 Reduced acceptor (R07412, EC 1.17.99.9). Catalysed by heme a synthase: COX15 (131828558).
- GTP => 7,8-Dihydroneopterin 3'-triphosphate. GTP + H2O <=> 7,8-Dihydroneopterin 3'-triphosphate + Formate (R00424, EC 3.5.4.16). Catalysed by GTP cyclohydrolase IA: GCH1 (131836591).
- 7,8-Dihydroneopterin 3'-triphosphate => 6-Pyruvoyltetrahydropterin. 7,8-Dihydroneopterin 3'-triphosphate <=> 6-Pyruvoyltetrahydropterin + Triphosphate (R04286, EC 4.2.3.12). Catalysed by 6-pyruvoyltetrahydropterin/6-carboxytetrahydropterin synthase: PTS (131835917).
- 6-Pyruvoyltetrahydropterin => Tetrahydrobiopterin. Tetrahydrobiopterin + 2 NADP+ <=> 6-Pyruvoyltetrahydropterin + 2 NADPH + 2 H+ (R08208, EC 1.1.1.153). Catalysed by sepiapterin reductase: SPR (131840290).
- Menaquinol => 2,3-Epoxymenaquinone. 2,3-Epoxymenaquinone + Gla protein + H2O <=> Menaquinol + Gla protein precursor + CO2 + Oxygen (R09991, EC 4.1.1.90). Catalysed by vitamin K-dependent gamma-carboxylase: GGCX.
- 2,3-Epoxymenaquinone => Menaquinone. 2,3-Epoxymenaquinone + Dithiothreitol <=> Menaquinone + Oxidized dithiothreitol + H2O (R09992, EC 1.17.4.4). Catalysed by vitamin-K-epoxide reductase (warfarin-sensitive): VKORC1, VKORC1L1.
- Menaquinone => Menaquinol. Menaquinone + H+ + NADH <=> Menaquinol + NAD+ (R02964, EC 1.6.5.2). Catalysed by NAD(P)H dehydrogenase (quinone): NQO1.
- NAD+ => NADP+. ATP + NAD+ <=> ADP + NADP+ (R00104, EC 2.7.1.23). Catalysed by NAD+ kinase: NADK (131808850), NADK2 (131831659).
- Dihydrofolate <=> Folate. Dihydrofolate + NAD+ <=> Folate + NADH + H+ (R02235, EC 1.5.1.3). Catalysed by dihydrofolate reductase: DHFR.
- Folate => Tetrahydrofolate. Tetrahydrofolate + 2 NAD+ <=> Folate + 2 NADH + 2 H+ (R00937, EC 1.5.1.3). Catalysed by dihydrofolate reductase: DHFR.
- Tetrahydrofolate <=> THF-L-glutamate. ATP + Tetrahydrofolate + L-Glutamate <=> ADP + Orthophosphate + THF-L-glutamate (R00942, EC 6.3.2.17). Catalysed by folylpolyglutamate synthase: FPGS.
- Folate => Tetrahydrofolate. Tetrahydrofolate + 2 NADP+ <=> Folate + 2 NADPH + 2 H+ (R00940, EC 1.5.1.3). Catalysed by dihydrofolate reductase: DHFR.
- Dihydrofolate <=> Folate. Dihydrofolate + NADP+ <=> Folate + NADPH + H+ (R02236, EC 1.5.1.3). Catalysed by dihydrofolate reductase: DHFR.
- Enzyme N6-(dihydrolipoyl)lysine <=> Enzyme N6-(lipoyl)lysine. Enzyme N6-(dihydrolipoyl)lysine + NAD+ <=> Enzyme N6-(lipoyl)lysine + NADH + H+ (R07618, EC 1.8.1.4). Catalysed by dihydrolipoyl dehydrogenase: DLD (131829233).
- beta-Carotene => Retinal. beta-Carotene + Oxygen <=> 2 Retinal (R00032, EC 1.13.11.63). Catalysed by beta-carotene 15,15'-dioxygenase: BCO1 (131817484).
- Pyridoxal <=> Pyridoxal phosphate. Pyridoxal phosphate + H2O <=> Pyridoxal + Orthophosphate (R00173, EC 3.1.3.74). Catalysed by pyridoxal phosphate phosphatase PHOSPHO2: PHOSPHO2 (131827120).
- Pyridoxal <=> Pyridoxal phosphate. ATP + Pyridoxal <=> ADP + Pyridoxal phosphate (R00174, EC 2.7.1.35). Catalysed by pyridoxine kinase: PDXK (131825434).
- L-Methionine => S-Adenosyl-L-methionine. Orthophosphate + Diphosphate + S-Adenosyl-L-methionine <=> ATP + L-Methionine + H2O (R00177, EC 2.5.1.6). Catalysed by S-adenosylmethionine synthetase: MAT1A (131828761), MAT2B (131831874), MAT2A (131840384).
- Nicotinate => Nicotinate D-ribonucleotide. Nicotinate D-ribonucleotide + Diphosphate + ADP + Orthophosphate <=> Nicotinate + 5-Phospho-alpha-D-ribose 1-diphosphate + ATP + H2O + H+ (R01724, EC 6.3.4.21). Catalysed by nicotinate phosphoribosyltransferase: NAPRT (131827764).
- Cob(I)alamin => Cobamide coenzyme. ATP + Cob(I)alamin <=> Triphosphate + Cobamide coenzyme (R01492, EC 2.5.1.17). Catalysed by cob(I)alamin adenosyltransferase: MMAB.
- Pyridoxine <=> Pyridoxine phosphate. ATP + Pyridoxine <=> ADP + Pyridoxine phosphate (R01909, EC 2.7.1.35). Catalysed by pyridoxine kinase: PDXK.
- Pyridoxine <=> Pyridoxine phosphate. Pyridoxine + Orthophosphate <=> Pyridoxine phosphate + H2O (R01911, EC 3.1.3.74). Catalysed by pyridoxal phosphate phosphatase PHOSPHO2: PHOSPHO2.
- Retinol <=> Retinal. Retinol + NAD+ <=> Retinal + NADH + H+ (R02124, EC 1.1.1.105). Catalysed by 17beta-estradiol 17-dehydrogenase / all-trans-retinol dehydrogenase (NAD+) / 3alpha(17beta)-hydroxysteroid dehydrogenase (NAD+): HSD17B6 (131838584); all-trans-retinol dehydrogenase (NAD+): SDR16C5 (131826814).
- 3-(4-Hydroxyphenyl)pyruvate => Homogentisate. 3-(4-Hydroxyphenyl)pyruvate + Oxygen <=> Homogentisate + CO2 (R02521, EC 1.13.11.27). Catalysed by 4-hydroxyphenylpyruvate dioxygenase: HPD (131811293).
- L-Cysteine => [Enzyme]-S-sulfanylcysteine. [Enzyme]-cysteine + L-Cysteine <=> [Enzyme]-S-sulfanylcysteine + L-Alanine (R07460, EC 2.8.1.7). Catalysed by cysteine desulfurase: NFS1 (131807749).
- Retinol <=> Retinal. Retinol + NADP+ <=> Retinal + NADPH + H+ (R08379, EC 1.1.1.300). Catalysed by short-chain dehydrogenase/reductase 3: DHRS3 (131808935); retinol dehydrogenase 11: RDH11 (131836713); retinol dehydrogenase 12: RDH12 (131835372); retinol dehydrogenase 13: RDH13 (131818379).
- 7,8-Dihydrobiopterin => Tetrahydrobiopterin. Tetrahydrobiopterin + NADP+ <=> 7,8-Dihydrobiopterin + NADPH + H+ (R11765, EC 1.5.1.3). Catalysed by dihydrofolate reductase: DHFR.
- THF-polyglutamate <=> THF-polyglutamate. ATP + THF-polyglutamate(n) + L-Glutamate <=> ADP + Orthophosphate + THF-polyglutamate(n+1) (R04241, EC 6.3.2.17). Catalysed by folylpolyglutamate synthase: FPGS.
- THF-polyglutamate => Tetrahydrofolate. THF-polyglutamate + (n-1) H2O <=> Tetrahydrofolate + (n-1) L-Glutamate (R04242, EC 3.4.19.9). Catalysed by gamma-glutamyl hydrolase: GGH (131826781).

The pathway described above: Biosynthesis of cofactors - Mustela lutreola (European mink)
KEGG pathway mlk01240
Class: Pathway map

Modules complete in this genome:
- Ubiquinone biosynthesis, eukaryotes, 4-hydroxybenzoate + polyprenyl-PP => ubiquinone (M00128)
- Ascorbate biosynthesis, animals, glucose-1P => ascorbate (M00129)
- Adenine ribonucleotide biosynthesis, IMP => ADP,ATP (M00049)
- Pyrimidine ribonucleotide biosynthesis, UMP => UDP/UTP,CDP/CTP (M00052)
- C1-unit interconversion, eukaryotes (M00141)
- Glutathione biosynthesis, glutamate => glutathione (M00118)
- Coenzyme A biosynthesis, pantothenate => CoA (M00120)
- Heme biosynthesis, animals and fungi, glycine => heme (M00868)
- Tetrahydrobiopterin biosynthesis, GTP => BH4 (M00842)
- Lipoic acid biosynthesis, eukaryotes, octanoyl-ACP => dihydrolipoyl-H (M00882)
- Lipoic acid biosynthesis, animals and bacteria, octanoyl-ACP => dihydrolipoyl-H => dihydrolipoyl-E2 (M00883)
- Molybdenum cofactor biosynthesis, GTP => molybdenum cofactor (M00880)
- NAD biosynthesis, tryptophan => quinolinate => NAD (M00912)
